Organism: Mus musculus
Category: Metabolic
Propagated by homology from PW038325

## Description
A triglyceride (TG, triacylglycerol, TAG, or triacylglyceride) is an ester derived from glycerol and three fatty acids. Triglycerides are the main constituents of body fat in humans and other animals, as well as vegetable fat. They are also present in the blood to enable the bidirectional transference of adipose fat and blood glucose from the liver, and are a major component of human skin oils (Wikipedia). De novo biosynthesis of triglycerides is also known as the phosphatidic acid pathway, and it is mainly associated with the liver and adipose tissue. All membrane-localized enzymes are coloured dark green in the image. First, dihydroxyacetone phosphate (or glycerone phosphate) from glycolysis is used by the cytosolic enzyme glycerol-3-phosphate dehydrogenase [NAD(+)] to synthesize sn-glycerol 3-phosphate. Second, the mitochondrial outer membrane enzyme glycerol-3-phosphate acyltransferase esterifies an acyl-group to the sn-1 position of sn-glycerol 3-phosphate to form 1-acyl-sn-glycerol 3-phosphate (lysophosphatidic acid or LPA). The next three steps are localized to the endoplasmic reticulum membrane. The enzyme 1-acyl-sn-glycerol-3-phosphate acyltransferase converts LPA into phosphatidic acid (1,2-diacyl-sn-glycerol 3-phosphate) by esterifying an acyl-group to the sn-2 position of the glycerol backbone. Next, magnesium-dependent phosphatidate phosphatase catalyzes the conversion of phosphatidic acid into diacylglycerol. Last, the enzyme diacylglycerol O-acyltransferase synthesizes triacylglycerol from diacylglycerol and a fatty acyl-CoA.

## Reactions
1. NADH + Dihydroxyacetone phosphate + Hydrogen Ion => NAD + Glycerol 3-phosphate; catalysed by Glycerol-3-phosphate dehydrogenase [NAD(+)], cytoplasmic (Gpd1)
2. Octanoyl-CoA + Glycerol 3-phosphate => Coenzyme A + LPA(8:0/0:0); catalysed by Glycerol-3-phosphate acyltransferase 1, mitochondrial (Gpam)
3. Transport: LPA(8:0/0:0) [Mitochondrial Outer Membrane] => LPA(8:0/0:0) [Endoplasmic Reticulum Membrane]
4. LPA(8:0/0:0) + Anteisopentadecanoyl-CoA => Coenzyme A + PA(8:0/a-15:0); catalysed by 1-acyl-sn-glycerol-3-phosphate acyltransferase beta (Agpat2)
5. Water + PA(8:0/a-15:0) => DG(8:0/a-15:0/0:0) + Phosphate; catalysed by Phosphatidate phosphatase LPIN1 (Lpin1)
6. Isohexadecanoyl-CoA + DG(8:0/a-15:0/0:0) => Coenzyme A + TG(8:0/a-15:0/i-16:0); catalysed by Diacylglycerol O-acyltransferase 1 (Dgat1)

## Linked pathways
Glycolysis via Dihydroxyacetone phosphate

## Proteins
Diacylglycerol O-acyltransferase 1 (Dgat1, Q9Z2A7); Glycerol-3-phosphate acyltransferase 1, mitochondrial (Gpam, Q61586); Phosphatidate phosphatase LPIN1 (Lpin1, Q91ZP3); 1-acyl-sn-glycerol-3-phosphate acyltransferase beta (Agpat2, Q8K3K7); Glycerol-3-phosphate dehydrogenase [NAD(+)], cytoplasmic (Gpd1, P13707)

## Metabolites
Anteisopentadecanoyl-CoA; Coenzyme A; DG(8:0/a-15:0/0:0); Dihydroxyacetone phosphate; Glycerol 3-phosphate; Hydrogen Ion; Isohexadecanoyl-CoA; LPA(8:0/0:0); NAD; NADH; Octanoyl-CoA; PA(8:0/a-15:0); Phosphate; TG(8:0/a-15:0/i-16:0); Water

## References
PMID 8944226

Pathway: De Novo Triacylglycerol Biosynthesis TG(8:0/a-15:0/i-16:0) (SMP0102927, PW103967)